Path2Models BMID000000142219: Peptidoglycan biosynthesis
Organism: Bifidobacterium thermophilum RBL67
14 reactions and 10 genes.
The model assigns no subsystems; reactions are grouped by the KEGG pathway of their KEGG reaction, so a group may be only a fragment of its pathway. Arrows are two-way because the pipeline did not curate directions.

reaction | equation | compartment | EC | gene rule | PMID
UDP-N-acetylmuramoyl-L-alanyl-D-glutamyl-meso-2,6-diaminoheptanedioate:D-alanyl-D-alanine ligase(ADP-forming) | H(+) + UDP-N-acetylmuramoyl-L-alanyl-D-glutamyl-6-carboxy-L-lysyl-D-alanyl-D-alanine + ADP + phosphate <-> UDP-N-acetylmuramoyl-L-alanyl-D-gamma-glutamyl-meso-2,6-diaminoheptanedioate(4-) + ATP + D-alanyl-D-alanine | intracellular | 6.3.2.10, 6.3.2.15 | D805_0609 | -
D-alanine:D-alanine ligase (ADP-forming) | H(+) + D-alanyl-D-alanine + ADP + phosphate <-> 2 D-alanine zwitterion + ATP | intracellular | 6.3.2.4 | D805_0277 | -
UDP-N-acetylmuramoyl-L-alanyl-D-glutamyl-L-lysine:alanyl-D-alanine ligase (ADP-forming) | H(+) + ADP + UDP-N-acetyl-alpha-D-muramoyl-L-alanyl-gamma-D-glutamyl-L-lysyl-D-alanyl-D-alanine + phosphate <-> ATP + D-alanyl-D-alanine + UDP-N-acetylmuramoyl-L-alanyl-D-gamma-glutamyl-L-lysine(3-) | intracellular | 6.3.2.10 | D805_0609 | -
UDP-N-acetylmuramoyl-L-alanyl-D-glutamate:(L)-meso-2,6-diaminoheptanedioate gamma-ligase (ADP-forming) | H(+) + UDP-N-acetylmuramoyl-L-alanyl-D-gamma-glutamyl-meso-2,6-diaminoheptanedioate(4-) + ADP + phosphate <-> ATP + meso-2,6-diaminopimelic acid dizwitterion + UDP-N-acetylmuramoyl-L-alanyl-D-glutamate(4-) | intracellular | 6.3.2.13 | D805_0661 | -
UDP-N-acetylmuramoyl-L-alanine:D-glutamate ligase(ADP-forming) | H(+) + ADP + phosphate + UDP-N-acetylmuramoyl-L-alanyl-D-glutamate(4-) <-> UDP-N-acetylmuramoyl-L-alaninate(3-) + ATP + D-glutamate | intracellular | 6.3.2.9 | D805_0611 | -
UDP-N-acetylmuramate:L-alanine ligase (ADP-forming) | H(+) + UDP-N-acetylmuramoyl-L-alaninate(3-) + ADP + phosphate <-> ATP + L-alanine zwitterion + UDP-N-acetyl-alpha-D-muramate | intracellular | 6.3.2.8 | D805_0614 | -
UDP-N-acetylmuramate:NADP+ oxidoreductase | H(+) + NADH(2-) + UDP-N-acetyl-3-O-(1-carboxylatovinyl)-alpha-D-glucosamine <-> UDP-N-acetyl-alpha-D-muramate + NAD(+) | intracellular | 1.1.1.158 | D805_1468 | -
UDP-N-acetylmuramate:NADP+ oxidoreductase | H(+) + UDP-N-acetyl-3-O-(1-carboxylatovinyl)-alpha-D-glucosamine + NADPH <-> NADP(+) + UDP-N-acetyl-alpha-D-muramate | intracellular | 1.1.1.158 | D805_1468 | -
undecaprenyl-diphosphate phosphohydrolase | H2O + Undecaprenyl diphosphate <-> H(+) + ditrans,octacis-undecaprenyl phosphate + phosphate | intracellular | 3.6.1.27 | D805_1065 | -
UDPMurAc(oyl-L-Ala-D-gamma-Glu-L-Lys-D-Ala-D-Ala):undecaprenyl-phosphate phospho-N-acetylmuramoyl-pentapeptide-transferase | undecaprenyldiphosphonato-N-acetylmuramoyl-L-alanyl-D-gamma-glutamyl-L-lysyl-D-alanyl-D-alanine + UMP(2-) <-> UDP-N-acetyl-alpha-D-muramoyl-L-alanyl-gamma-D-glutamyl-L-lysyl-D-alanyl-D-alanine + ditrans,octacis-undecaprenyl phosphate | intracellular | 2.7.8.13 | D805_0610 | -
UDP-N-acetylmuramoyl-L-alanyl-gamma-D-glutamyl-meso-2,6-diaminopimeloyl-D-alanyl-D-alanine:undecaprenyl-phosphate phospho-N-acetylmuramoyl-pentapeptide-transferase | UDP-N-acetylmuramoyl-L-alanyl-D-glutamyl-6-carboxy-L-lysyl-D-alanyl-D-alanine + ditrans,octacis-undecaprenyl phosphate <-> N-acetylmuramoyl-L-alanyl-D-glutamyl-meso-2,6-diaminopimelyl-D-alanyl-D-alanine-diphosphoundecaprenol + UMP(2-) | intracellular | 2.7.8.13 | D805_0610 | -
UDP-N-acetyl-D-glucosamine:undecaprenyl-diphospho-N-acetylmuramoyl-L-alanyl-gamma-D-glutamyl-meso-2,6-diaminopimeloyl-D-alanyl-D-alanine 4-beta-N-acetylglucosaminlytransferase | H(+) + N-acetylmuramoyl-L-alanyl-D-glutamyl-meso-2,6-diaminopimelyl-D-alanyl-D-alanine-diphosphoundecaprenyl-N-acetylglucosamine + UDP <-> N-acetylmuramoyl-L-alanyl-D-glutamyl-meso-2,6-diaminopimelyl-D-alanyl-D-alanine-diphosphoundecaprenol + UDP-N-acetyl-alpha-D-glucosamine(2-) | intracellular | 2.4.1.227 | D805_0613 | -
Phosphoenolpyruvate:UDP-N-acetyl-D-glucosamine 1-carboxyvinyl-transferase | UDP-N-acetyl-alpha-D-glucosamine(2-) + phosphoenolpyruvate <-> UDP-N-acetyl-3-O-(1-carboxylatovinyl)-alpha-D-glucosamine + phosphate | intracellular | 2.5.1.7 | D805_0270 | -
UDP-N-acetyl-D-glucosamine:N-acetyl-alpha-D-muramyl(oyl-L-Ala-gamma-D-Glu-L-Lys-D-Ala-D-Ala)-diphosphoundecaprenol 4-beta-N-acetylglucosaminlytransferase | H(+) + undecaprenyldiphosphonato-N-acetyl-(N-acetylglucosaminyl)muramoyl-L-alanyl-gamma-D-glutamyl-L-lysyl-D-alanyl-D-alanine + UDP <-> undecaprenyldiphosphonato-N-acetylmuramoyl-L-alanyl-D-gamma-glutamyl-L-lysyl-D-alanyl-D-alanine + UDP-N-acetyl-alpha-D-glucosamine(2-) | intracellular | 2.4.1.227 | D805_0613 | -

Genes: D805_0609, D805_0661, D805_0614, D805_0611, D805_0277, D805_0270, D805_1468, D805_1065, D805_0613, D805_0610